One subsystem of Lactobacillus gasseri DSM 14869 (Tjmoutinho/Lactobacillus), a genome-scale metabolic model of Lactobacillus gasseri DSM 14869: 4 reactions and 1 gene.
The model file names no subsystems; reactions are grouped by the subsystem or pathway that their identifiers have in BiGG, VMH, KEGG or MetaCyc, so a group may be only a fragment of its pathway.

1. acetyl-CoA:propanoyl-CoA 2-C-acetyltransferase, EC 2.3.1.16, 2.3.1.9
   Acetyl-CoA + Propionyl-CoA ⇌ CoA + 2-Methylacetoacetyl-CoA  (cytosol)
   Genes: 1380360_._3_._peg_._168

2. L-leucine:NAD+ oxidoreductase(deaminating), EC 1.4.1.9
   H2O + NAD + L-Leucine → NADH + NH3 + H+ + 4MOP  (cytosol)

3. L-Isoleucine:2-oxoglutarate aminotransferase, EC 2.6.1.42
   2-Oxoglutarate + L-Isoleucine → L-Glutamate + 3MOP  (cytosol)

4. L-Leucine:2-oxoglutarate aminotransferase, EC 2.6.1.42, 2.6.1.6, 2.6.1.67
   2-Oxoglutarate + L-Leucine → L-Glutamate + 4MOP  (cytosol)

Subsystem: Valine, leucine and isoleucine degradation